A KEGG organism pathway
Organism: Streptococcus pneumoniae P1031 (serotype 1) (Prokaryotes > Bacteria > Bacilli > Streptococcus)
Projected from a reference pathway through KEGG orthologs, so not all of it need apply to this organism.

[Reaction sequence 1]
Step 1: Acetyl-CoA <=> Acetyl phosphate. Acetyl-CoA + Orthophosphate <=> CoA + Acetyl phosphate (R00230, EC 2.3.1.8). Catalysed by phosphate acetyltransferase: pta (SPP_1105).
Step 2: Acetyl phosphate <=> Acetate. ATP + Acetate <=> ADP + Acetyl phosphate (R00315, EC 2.7.2.1). Catalysed by acetate kinase: ackA (SPP_2080).

This pathway is Taurine and hypotaurine metabolism - Streptococcus pneumoniae P1031 (serotype 1).
KEGG pathway spp00430
Class: Metabolism > Metabolism of other amino acids

[Modules complete in this genome]
* Phosphate acetyltransferase-acetate kinase pathway, acetyl-CoA => acetate (M00579)
